De Novo Triacylglycerol Biosynthesis TG(22:0/i-16:0/i-16:0) (SMP0110030, PW111073)

Organism: Bos taurus
Category: Metabolic
Propagated by homology from PW037518

Description:
A triglyceride (TG, triacylglycerol, TAG, or triacylglyceride) is an ester derived from glycerol and three fatty acids. Triglycerides are the main constituents of body fat in humans and other animals, as well as vegetable fat. They are also present in the blood to enable the bidirectional transference of adipose fat and blood glucose from the liver, and are a major component of human skin oils (Wikipedia). De novo biosynthesis of triglycerides is also known as the phosphatidic acid pathway, and it is mainly associated with the liver and adipose tissue. All membrane-localized enzymes are coloured dark green in the image. First, dihydroxyacetone phosphate (or glycerone phosphate) from glycolysis is used by the cytosolic enzyme glycerol-3-phosphate dehydrogenase [NAD(+)] to synthesize sn-glycerol 3-phosphate. Second, the mitochondrial outer membrane enzyme glycerol-3-phosphate acyltransferase esterifies an acyl-group to the sn-1 position of sn-glycerol 3-phosphate to form 1-acyl-sn-glycerol 3-phosphate (lysophosphatidic acid or LPA). The next three steps are localized to the endoplasmic reticulum membrane. The enzyme 1-acyl-sn-glycerol-3-phosphate acyltransferase converts LPA into phosphatidic acid (1,2-diacyl-sn-glycerol 3-phosphate) by esterifying an acyl-group to the sn-2 position of the glycerol backbone. Next, magnesium-dependent phosphatidate phosphatase catalyzes the conversion of phosphatidic acid into diacylglycerol. Last, the enzyme diacylglycerol O-acyltransferase synthesizes triacylglycerol from diacylglycerol and a fatty acyl-CoA.

Reactions:
1. NADH + Dihydroxyacetone phosphate + Hydrogen Ion => NAD + Glycerol 3-phosphate; catalysed by Glycerol-3-phosphate dehydrogenase [NAD(+)], cytoplasmic (GPD1)
2. Docosanoyl-CoA + Glycerol 3-phosphate => Coenzyme A + LPA(22:0/0:0); catalysed by Dihydroxyacetone phosphate acyltransferase (GNPAT)
3. Transport: LPA(22:0/0:0) [Mitochondrial Outer Membrane] => LPA(22:0/0:0) [Endoplasmic Reticulum Membrane]
4. Isohexadecanoyl-CoA + LPA(22:0/0:0) => Coenzyme A + PA(22:0/i-16:0); catalysed by 1-acyl-sn-glycerol-3-phosphate acyltransferase alpha (AGPAT1)
5. Water + PA(22:0/i-16:0) => DG(22:0/i-16:0/0:0) + Phosphate; catalysed by Lipin 1 (LPIN1)
6. DG(22:0/i-16:0/0:0) + Isohexadecanoyl-CoA => Coenzyme A + TG(22:0/i-16:0/i-16:0); catalysed by Diacylglycerol O-acyltransferase 1 (DGAT1)

Linked pathways:
Glycolysis via Dihydroxyacetone phosphate

Proteins:
Glycerol-3-phosphate dehydrogenase [NAD(+)], cytoplasmic (GPD1, Q5EA88); Dihydroxyacetone phosphate acyltransferase (GNPAT, A4IF87); Lipin 1 (LPIN1, E1BPE8); Diacylglycerol O-acyltransferase 1 (DGAT1, Q8MK44); 1-acyl-sn-glycerol-3-phosphate acyltransferase alpha (AGPAT1, Q95JH2)

Metabolites:
Coenzyme A; DG(22:0/i-16:0/0:0); Dihydroxyacetone phosphate; Docosanoyl-CoA; Glycerol 3-phosphate; Hydrogen Ion; Isohexadecanoyl-CoA; LPA(22:0/0:0); NAD; NADH; PA(22:0/i-16:0); Phosphate; TG(22:0/i-16:0/i-16:0); Water

References:
PMID 8944226